Pathway: Novobiocin biosynthesis - Rhizobium etli CFN 42
KEGG pathway ret00401
Organism: Rhizobium etli CFN 42 (Prokaryotes > Bacteria > Alphaproteobacteria > Rhizobium)
Projected from a reference pathway through KEGG orthologs, so not all of it need apply to this organism.
Class: Metabolism > Biosynthesis of other secondary metabolites

Reactions:
* L-Tyrosine <=> 3-(4-Hydroxyphenyl)pyruvate. L-Tyrosine + 2-Oxoglutarate <=> 3-(4-Hydroxyphenyl)pyruvate + L-Glutamate (R00734, EC 2.6.1.1, 2.6.1.57, 2.6.1.9). Catalysed by aspartate aminotransferase: aatAch (RHE_CH02998), aatAc (RHE_PC00186); histidinol-phosphate aminotransferase: hisCch1 (RHE_CH01331), hisCch2 (RHE_CH03810), hisCch3 (RHE_CH04010), RHE_PD00233; aromatic-amino-acid transaminase: RHE_PF00273.
* Prephenate => 3-(4-Hydroxyphenyl)pyruvate. Prephenate + NAD+ <=> 3-(4-Hydroxyphenyl)pyruvate + CO2 + NADH + H+ (R01728, EC 1.3.1.12). Catalysed by cyclohexadieny/prephenate dehydrogenase: tyrC (RHE_CH03809).
